One subsystem of AGORA2 Klebsiella pneumoniae UHKPC09, a genome-scale metabolic model of Klebsiella pneumoniae UHKPC09, version 2.01: 255 reactions and 115 genes.
Reactions are grouped by the subsystem they have in other AGORA2 strains.

- ATP + Water → ADP + proton + hydrogenphosphate in the cytoplasm. Demand for ATP, Cytosolic, no gene assigned.
- → DNA replication in the cytoplasm. DNA replication, encoded by HK31_RS25725 and HK31_RS00755 and (HK31_RS09880 or WP_004152644.1 or HK31_RS08570 or HK31_RS08545 or WP_004152654.1) and HK31_RS24465 and (HK31_RS11035 or WP_002901763.1) and unknown gene and HK31_RS06185 and unknown gene and (WP_002917631.1 or HK31_RS00550) and HK31_RS10340 and HK31_RS17050 and HK31_RS21420 and unknown gene and (HK31_RS24450 or WP_004151531.1) and unknown gene and HK31_RS24460 and HK31_RS12495 and HK31_RS01125 and unknown genes and HK31_RS00720 and (WP_002913012.1 or HK31_RS16655) and unknown gene.
- → Protein biosynthesis in the cytoplasm. Protein biosynthesis, encoded by HK31_RS10550 and HK31_RS03840 and HK31_RS22090 and HK31_RS22865 and HK31_RS14230 and HK31_RS22870 and HK31_RS22235 and HK31_RS01080 and HK31_RS22170 and HK31_RS08655 and HK31_RS12105 and HK31_RS04115 and HK31_RS22135 and HK31_RS22255 and HK31_RS20395 and HK31_RS03520 and unknown gene and HK31_RS22225 and (HK31_RS25635 or HK31_RS0127735) and HK31_RS22230 and HK31_RS07680 and HK31_RS21440 and HK31_RS22250 and HK31_RS25885 and HK31_RS24470 and HK31_RS08670 and HK31_RS24090 and HK31_RS03845 and HK31_RS14065 and HK31_RS22200 and HK31_RS10560 and HK31_RS04120 and HK31_RS22145 and HK31_RS06195 and HK31_RS14880 and unknown gene and HK31_RS17485 and HK31_RS22180 and HK31_RS22195 and HK31_RS22165 and HK31_RS04685 and HK31_RS14060 and HK31_RS22185 and unknown gene and HK31_RS24095 and HK31_RS22210 and HK31_RS00555 and HK31_RS14340 and HK31_RS12115 and HK31_RS22155 and HK31_RS22245 and HK31_RS05015 and HK31_RS24100 and HK31_RS15560 and HK31_RS10545 and HK31_RS21345 and HK31_RS22265 and HK31_RS10555 and (HK31_RS23010 or HK31_RS11430) and HK31_RS16265 and HK31_RS22175 and HK31_RS05055 and HK31_RS22140 and (HK31_RS25640 or HK31_RS28460) and HK31_RS22190 and (HK31_RS07250 or HK31_RS02080) and HK31_RS22215 and HK31_RS14235 and HK31_RS22220 and HK31_RS22160 and HK31_RS22150 and unknown gene and HK31_RS10540 and HK31_RS22205 and HK31_RS20410 and (HK31_RS22295 or WP_002919147.1) and HK31_RS20405.
- → RNA transcription in the cytoplasm. RNA transcription, encoded by unknown gene and (HK31_RS28325 or WP_004151535.1) and unknown gene and HK31_RS24110 and HK31_RS08665 and (HK31_RS14320 or WP_002918252.1) and unknown gene and HK31_RS04500 and (WP_004144518.1 or HK31_RS00545) and HK31_RS22260 and HK31_RS17720 and HK31_RS24105 and HK31_RS00630.
Boundary reactions, cytoplasm, leaves the system: 2-(Hydroxymethyl)phenol; 4-Hydroxy-benzyl alcohol; 5-deoxyribose; 5-Methylthio-D-ribose; S-Adenosyl-4-methylthio-2-oxobutanoate; Hydroquinone; Sodium; Biotin; 5-Deoxyadenosine; KDO(2)-lipid IV(A) with laurate; [ThiS protein].
Boundary reactions, cytoplasm, both ways: 4,5-dihydroxy-2,3-pentanedione; Produced biomass; 5,6-Dimethylbenzimidazole; Sulfur; Thiocarboxy-[ThiS protein].
Boundary reactions, extracellular, both ways: (S)-propane-1,2-diol; Propane-1,3-diol; 1,5-Diaminopentane; 2-Demethylmenaquinone 8; 2-Hydroxyphenylacetate; (3,4-dihydroxyphenyl)acetate; L-dopa; 3-Hydroxyphenylacetate; 4-Aminobutanoate; (4-hydroxyphenyl)acetaldehyde; 5-Aminosalicylic Acid (Mesalamine); 5-Fluorouracil; 7-Aminoclonazepam; chenodeoxycholate; L-cysteate(1-); L-arabinitol; Acetate; N-Acetyl-5-Aminosalicylic Acid; Acetaldehyde; N-acetyl-D-glucosamine; N-Acetylisoniazid; (R)-Acetoin; Adenosine; Adenosylcobalamin; 2-Oxoglutarate; D-alanine; L-alanine; L-alanyl-L-aspartate; L-alanyl-L-glutamine; L-alanyl-L-glutamate; L-alanylglycine; L-alanyl-L-histidine; L-alanyl-L-leucine; L-alanyl-L-threonine; Allantoin; 7-Amino Nitrozepam; L-arabinose; Arabinotriose; Arbutin; L-arginine; arsenite; arsenate; L-aspartate; (R)-3-hydroxybutyrate; R R 2 3 Butanediol; butanesulfonate; benzoate; Benzamide; calcium(2+); Cob(I)alamin; Cob(II)alamin; Cadmium; cellobiose; L-cysteinylglycine; Chloramphenicol; Choline; Cholate; Citrate; Chloride; Carbon dioxide; Co2+; cytosine; Cu2+; Cytidine; Clonazepam; 2-deoxyadenosine; deoxycholic acid; Deoxycytidine; Gemcitabine; 2,2-Difluorodeoxyuridine; glycochenodeoxycholate; Deoxyguanosine; 2,3-dihydroxicinnamic acid; 3-(2,3-Dihydroxyphenyl)propanoate; Diacetyl; Deoxyinosine; Dimethyl sulfide; Dimethyl sulfoxide; Dopamine; 2-deoxy-D-ribose; Deoxyuridine; Ethanolamine; ethanesulfonate; Ethanol; formaldehyde; 5-Fluorocytosine; Fe2+; Fe3+; Ferrichrome; Formate; D-Fructose; L-Fucose 1-phosphate; L-fucose; Fumarate; D-Glucose 6-phosphate; D-Galactose; D-Galactarate; D-Galactonate; galactitol; D-Galacturonate; D-Glucosamine; glycocholate; D-glucose; D-gluconate; D-glucarate(2-); D-glucuronate; L-glutamine; L-glutamate; Glycine; Glycyl-L-asparagine; Glycyl-L-aspartate; glycine betaine; Glycerol; Glycerol 3-phosphate; Gly-Cys; Glycyl-L-glutamine; Glycyl-L-glutamate; Glycylleucine; Glycyl-L-methionine; Glycylphenylalanine; Glycylproline; Glycyl-L-tyrosine; Guanosine; proton; Hydrogen; Water; Hexadecanoate (n-C16:0); hexanesulfonate; Hg2+; L-histidine; Hypoxanthine; L-isoleucine; myo-inositol; Inosine; Isethionic acid; Isoniazid; potassium; Kestose (2 fru, 1 glc inulin-type fructo-oligosaccharide); Kestopentaose (4 fru, 1 glc inulin-type fructo-oligosaccharide); Kestotetraose (3 fru, 1 glc inulin-type fructo-oligosaccharide); D-lactate; L-lactate; Lactulose; Lactose; L-leucine; L-lysine; L-malate; Maltose; Maltohexaose; maltotriose.
Boundary reactions, extracellular, both ways: D-Mannose; D-Mannose 6-phosphate; mannotriose (beta-1,4); Melibiose; methanol; D-Methionine; L-methionine; L-methionyl-L-alanine; L-methionine-R-sulfoxide; L-Methionine Sulfoxide; magnesium; methylammonium; Mn2+; D-Mannitol; 3-(n-Morpholino)Propanesulfonic Acid; Menaquinone 8; methanesulfonate; Sodium; Nicotinate; Nicotinamide; Nitrosochloramphenicol; Ammonium; nickel; NMN; Nitrite; Nitrate; Nitrazepam, Benzalin, Neozepam; O2; octadecanoate (n-C18:0); Ornithine; oxalate(2-); Lead; p-Cresol; L-phenylalanine; Protoheme; hydrogenphosphate; Pimelate; (R)-Pantothenate; Diphosphate; Phenylpropanoate; L-proline; Putrescine; R406; R788 (Fostamatinib); Raffinose; D-ribose; Riboflavin; L-Rhamnose; Salicin; D-glucitol; selenate; selenite; D-serine; L-serine; Siroheme; sulfate; Spermidine; L-Sorbose; Stachyose; Succinate; Sucrose; sulfoacetate; Taurine; taurocholate; taurochenodeoxycholate; Taurodeoxycholic acid; Thiamin; L-threonine; Thymidine; trimethylamine; Trimethylamine N-oxide; Trehalose; L-tryptophan; thiosulfate(2-); tetradecanoate (n-C14:0); Tyramine; L-tyrosine; uracil; Urea; Uridine; L-valine; Xanthine; aldehydo-D-xylose; Xylooligosaccharide, xylotetraose; Zinc.

Genes: HK31_RS25725, HK31_RS00755, HK31_RS09880, WP_004152644.1, HK31_RS08570, HK31_RS08545, WP_004152654.1, HK31_RS24465, HK31_RS11035, WP_002901763.1, HK31_RS06185, WP_002917631.1, HK31_RS00550, HK31_RS10340, HK31_RS17050, HK31_RS21420, HK31_RS24450, WP_004151531.1, HK31_RS24460, HK31_RS12495, HK31_RS01125, HK31_RS00720, WP_002913012.1, HK31_RS16655, HK31_RS10550, HK31_RS03840, HK31_RS22090, HK31_RS22865, HK31_RS14230, HK31_RS22870, HK31_RS22235, HK31_RS01080, HK31_RS22170, HK31_RS08655, HK31_RS12105, HK31_RS04115, HK31_RS22135, HK31_RS22255, HK31_RS20395, HK31_RS03520, HK31_RS22225, HK31_RS25635, HK31_RS0127735, HK31_RS22230, HK31_RS07680, HK31_RS21440, HK31_RS22250, HK31_RS25885, HK31_RS24470, HK31_RS08670, HK31_RS24090, HK31_RS03845, HK31_RS14065, HK31_RS22200, HK31_RS10560, HK31_RS04120, HK31_RS22145, HK31_RS06195, HK31_RS14880, HK31_RS17485, HK31_RS22180, HK31_RS22195, HK31_RS22165, HK31_RS04685, HK31_RS14060, HK31_RS22185, HK31_RS24095, HK31_RS22210, HK31_RS00555, HK31_RS14340, HK31_RS12115, HK31_RS22155, HK31_RS22245, HK31_RS05015, HK31_RS24100, HK31_RS15560, HK31_RS10545, HK31_RS21345, HK31_RS22265, HK31_RS10555, HK31_RS23010, HK31_RS11430, HK31_RS16265, HK31_RS22175, HK31_RS05055, HK31_RS22140, HK31_RS25640, HK31_RS28460, HK31_RS22190, HK31_RS07250, HK31_RS02080, HK31_RS22215, HK31_RS14235, HK31_RS22220, HK31_RS22160, HK31_RS22150, HK31_RS10540, HK31_RS22205, HK31_RS20410, HK31_RS22295, WP_002919147.1, HK31_RS20405, HK31_RS28325, WP_004151535.1, HK31_RS24110, HK31_RS08665, HK31_RS14320, WP_002918252.1, HK31_RS04500, WP_004144518.1, HK31_RS00545, HK31_RS22260, HK31_RS17720, HK31_RS24105, HK31_RS00630

Subsystem: Exchange/demand reaction